eciSM966 (ecModels, model): Sulfur metabolism
Organism: an organism that the file does not name
4 reactions and 4 genes.

reaction | equation | compartment | EC | gene rule | PMID
3'-Phospho-5'-adenylyl sulfate 3'-phosphohydrolase (No1) | 3-phospho-5-adenylyl sulfate + H2O + 2.5253e-05 prot_W0TDX5 → 5-adenylyl sulfate + phosphate | cytoplasm | - | MET22 | -
hydrogen-sulfide:NADP+ oxidoreductase (No1) | 3 H+ + 3 NADPH + sulphite + 1.7806e-06 prot_W0TBW6 + 1.7806e-06 prot_W0TCH5 → 3 H2O + hydrogen sulfide + 3 NADP(+) | cytoplasm | - | MET10 and MET5 | -
adenosine 3',5'-bisphosphate,sulphite:oxidized-thioredoxin oxidoreductase (3'-phosphoadenosine-5'-phosphosulfate -forming) (No1) | 3-phospho-5-adenylyl sulfate + TRX1 + 7.9365e-05 prot_W0TIY9 → adenosine 3',5'-bismonophosphate + H+ + sulphite + TRX1 disulphide | cytoplasm | - | MET16 | -
adenosine 3',5'-bisphosphate,sulphite:oxidized-thioredoxin oxidoreductase (3'-phosphoadenosine-5'-phosphosulfate -forming) (reversible) (No1) | adenosine 3',5'-bismonophosphate + H+ + sulphite + TRX1 disulphide + 7.9365e-05 prot_W0TIY9 → 3-phospho-5-adenylyl sulfate + TRX1 | cytoplasm | - | MET16 | -